Arginine and proline metabolism in Bacillus sp. FJAT-45037
Subsystem of 2011007.0 (lanl/friendlyNets), a genome-scale metabolic model of Bacillus sp. FJAT-45037. It holds 26 reactions and 38 genes.
The model file names no subsystems; reactions are grouped by the subsystem or pathway that their identifiers have in BiGG, VMH, KEGG or MetaCyc, so a group may be only a fragment of its pathway.

1. Proline dehydrogenase, EC 1.5.99.8
   FAD + L-Proline <=> 1-Pyrroline-5-carboxylate + FADH2  (cytosol)
   Genes: WP_100373605.1

2. L-Proline:NADP+ 5-oxidoreductase, EC 1.5.1.2
   NADP + L-Proline <=> NADPH + 2 H+ + 1-Pyrroline-5-carboxylate  (cytosol)
   Genes: WP_100372540.1 or WP_100371786.1 or WP_232718586.1 or WP_100372221.1

3. L-Proline:NAD+ 5-oxidoreductase, EC 1.5.1.2
   NAD + L-Proline <=> NADH + 2 H+ + 1-Pyrroline-5-carboxylate  (cytosol)
   Genes: WP_100372540.1 or WP_100371786.1 or WP_232718586.1

4. N2-Acetyl-L-ornithine:2-oxoglutarate aminotransferase, EC 2.6.1.11
   2-Oxoglutarate + N-Acetylornithine <=> 2-Acetamido-5-oxopentanoate + L-Glutamate  (cytosol)
   Genes: WP_100373535.1

5. ATP:L-glutamate 5-phosphotransferase, EC 2.7.2.11
   L-Glutamate + ATP => L-Glutamyl 5-phosphate + ADP  (cytosol)
   Genes: WP_100372881.1 or WP_100372542.1

6. L-glutamate-5-semialdehyde:NADP+ 5-oxidoreductase (phosphorylating), EC 1.2.1.41
   NADPH + H+ + L-Glutamyl 5-phosphate => L-Glutamate5-semialdehyde + NADP + Phosphate  (cytosol)
   Genes: WP_100374624.1 or WP_157796577.1

7. L-Ornithine:2-oxo-acid aminotransferase, EC 2.6.1.13
   2-Oxoglutarate + Ornithine <=> L-Glutamate + L-Glutamate5-semialdehyde  (cytosol)
   Genes: WP_198507849.1

8. Acetyl-CoA:L-glutamate N-acetyltransferase, EC 2.3.1.1
   Acetyl-CoA + L-Glutamate => N-Acetyl-L-glutamate + CoA + H+  (cytosol)
   Genes: WP_100372820.1 or WP_100372351.1 or WP_100374772.1 or WP_100374768.1 or WP_100371809.1 or WP_100372857.1 or WP_100372364.1 or WP_100373039.1 or WP_100374792.1 or WP_100372249.1 or WP_100372259.1 or WP_100373536.1

9. N2-Acetyl-L-ornithine:L-glutamate N-acetyltransferase, EC 2.3.1.35
   N-Acetylornithine + L-Glutamate <=> Ornithine + N-Acetyl-L-glutamate  (cytosol)
   Genes: WP_100373536.1

10. Carbamoyl-phosphate:L-ornithine carbamoyltransferase, EC 2.1.3.3
   Ornithine + Carbamoylphosphate => Phosphate + H+ + Citrulline  (cytosol)
   Genes: WP_100373532.1

11. ATP:N-acetyl-L-glutamate 5-phosphotransferase, EC 2.7.2.8
   ATP + N-Acetyl-L-glutamate <=> n-acetylglutamyl-phosphate + ADP  (cytosol)
   Genes: WP_100374670.1

12. N-acetyl-L-glutamate-5-semialdehyde:NADP+ 5-oxidoreductase (phosphrylating), EC 1.2.1.38
   NADPH + H+ + n-acetylglutamyl-phosphate => NADP + Phosphate + 2-Acetamido-5-oxopentanoate  (cytosol)
   Genes: WP_100373537.1

13. L-Glutamate 5-semialdehyde:NAD+ oxidoreductase, EC 1.2.1.88, 1.5.1.12
   H2O + NAD + L-Glutamate5-semialdehyde => NADH + L-Glutamate + 2 H+  (cytosol)
   Genes: WP_100373606.1

14. L-glutamate 5-semialdehyde dehydratase (spontaneous)
   L-Glutamate5-semialdehyde => H2O + H+ + 1-Pyrroline-5-carboxylate  (cytosol)

15. 4-Guanidinobutanamide amidohydrolase, EC 3.5.1.4
   4-Guanidinobutanamide + H2O => 4-Guanidinobutanoate + NH3  (cytosol)
   Genes: WP_100374508.1

16. L-arginine carboxy-lyase (agmatine-forming), EC 4.1.1.19
   L-Arginine + H+ => Agmatine + CO2  (cytosol)
   Genes: WP_100373352.1

17. Agmatine amidinohydrolase, EC 3.5.3.11
   H2O + Agmatine => Urea + Putrescine  (cytosol)
   Genes: WP_100374223.1

18. Urea:carbon-dioxide ligase (ADP-forming), EC 6.3.4.6
   ATP + Urea + H2CO3 => ADP + Phosphate + H+ + Allophanate  (cytosol)

19. Urea-1-carboxylate amidohydrolase, EC 3.5.1.54
   Allophanate + H2O + 3 H+ => 2 CO2 + 2 NH3  (cytosol)
   Genes: WP_100371712.1 and WP_100371713.1

20. carboxyspermidine:NADP+ oxidoreductase, EC 1.5.1.-, 1.5.1.43
   NADPH + H+ + Putrescine + L-Aspartate4-semialdehyde => H2O + NADP + (2S)-2-amino-5-[(3-aminopropyl)amino]pentanoate  (cytosol)

21. carboxyspermidine carboxy-lyase (spermidine-forming), EC 4.1.1.-, 4.1.1.96
   (2S)-2-amino-5-[(3-aminopropyl)amino]pentanoate + H+ => CO2 + Spermidine  (cytosol)

22. L-Arginine amidinohydrolase, EC 3.5.3.1
   H2O + L-Arginine => Urea + Ornithine  (cytosol)
   Genes: WP_100373602.1

23. N-Carbamoylputrescine amidohydrolase, EC 3.5.1.53
   N-Carbamoylputrescine + H2O + 2 H+ => Putrescine + CO2 + NH3  (cytosol)
   Genes: WP_100374508.1

24. 4-Aminobutyraldehyde:NAD+ oxidoreductase, EC 1.2.1.3
   4-Aminobutanal + H2O + NADP => GABA + NADPH + 2 H+  (cytosol)
   Genes: WP_100371763.1 or WP_100372359.1 or WP_100372829.1 or WP_100374137.1

25. 4-aminobutanal:NAD+ 1-oxidoreductase, EC 1.2.1.-, 1.2.1.19, 1.2.1.3
   H2O + NAD + 4-Aminobutanal => NADH + 2 H+ + GABA  (cytosol)
   Genes: WP_100371763.1 or WP_100372359.1 or WP_100372829.1 or WP_100374137.1

26. L-Arginine,NADPH:oxygen oxidoreductase (N-(omega)-hydroxyarginine-forming), EC 1.14.13.39
   NADPH + O2 + L-Arginine + H+ => H2O + NADP + N-(omega)-Hydroxyarginine  (cytosol)
   Genes: WP_100371734.1